One subsystem of filtered-Reactions.tbl (DriesClose/Validation-PaRMMoSaHN), a genome-scale metabolic model of an organism or community that the file does not name: 38 reactions and 21 genes.

reaction | equation | compartment | EC | gene rule | PMID
ATP phosphohydrolase (protein-secreting) | H2O + ATP -> Phosphate + H+ + ADP | cytosol | 7.1.2.2, 3.6.3.14 | (KDHFCO_10065 and KDHFCO_10075) or KDHFCO_01420 or KDHFCO_01425 or KDHFCO_01725 or KDHFCO_01730 or KDHFCO_06260 or KDHFCO_06265 or KDHFCO_06510 or KDHFCO_08035 or KDHFCO_08250 or KDHFCO_08415 or KDHFCO_09605 or KDHFCO_09630 or KDHFCO_09810 or KDHFCO_09815 or KDHFCO_10050 or KDHFCO_10265 | -
UDP phosphohydrolase | H2O + UDP -> Phosphate + 2 H+ + UMP | cytosol | 3.6.1.6 | KDHFCO_08035 | -
Uridine 5'-monophosphate phosphohydrolase | H2O + UMP -> Phosphate + Uridine | cytosol | 3.1.3.5 | KDHFCO_05215 or KDHFCO_07385 | -
UTP phosphohydrolase | H2O + UTP -> Phosphate + H+ + UDP | cytosol | 3.6.1.15 | KDHFCO_08035 | -
Adenosine 5'-monophosphate phosphohydrolase | H2O + AMP -> Phosphate + Adenosine | cytosol | 3.1.3.5 | KDHFCO_05215 or KDHFCO_07385 | -
GDP phosphohydrolase | H2O + GDP -> Phosphate + 2 H+ + GMP | cytosol | 3.6.1.6 | KDHFCO_08035 | -
Guanosine 5'-monophosphate phosphohydrolase | H2O + GMP -> Phosphate + Guanosine | cytosol | 3.1.3.5 | KDHFCO_05215 or KDHFCO_07385 | -
GTP phosphohydrolase (vesicle-releasing) | H2O + GTP -> Phosphate + H+ + GDP | cytosol | 3.6.1.15 | KDHFCO_08035 | -
Cytidine-5'-monophosphate phosphohydrolase | H2O + CMP -> Phosphate + Cytidine | cytosol | 3.1.3.5 | KDHFCO_05215 or KDHFCO_07385 | -
UTP:ammonia ligase(ADP-forming) | ATP + NH3 + UTP -> Phosphate + 2 H+ + ADP + CTP | cytosol | 6.3.4.2 | KDHFCO_02430 | -
CTP phosphohydrolase | H2O + CTP -> Phosphate + H+ + CDP | cytosol | 3.6.1.15 | KDHFCO_08035 | -
CDP phosphohydrolase | H2O + CDP -> Phosphate + 2 H+ + CMP | cytosol | 3.6.1.6 | KDHFCO_08035 | -
UTP:L-glutamine amido-ligase (ADP-forming) | H2O + ATP + L-Glutamine + UTP -> Phosphate + 2 H+ + ADP + L-Glutamate + CTP | cytosol | 6.3.4.2 | KDHFCO_02430 | -
Thiamin diphosphate phosphohydrolase | H2O + TPP -> Phosphate + 2 H+ + Thiamine phosphate | cytosol | 3.6.1.15 | KDHFCO_08035 | -
ITP phosphohydrolase | H2O + ITP -> Phosphate + H+ + IDP | cytosol | 3.6.1.15 | KDHFCO_08035 | -
IDP phosphohydrolase | H2O + IDP -> Phosphate + 2 H+ + IMP | cytosol | 3.6.1.6 | KDHFCO_08035 | -
Inosine 5'-monophosphate phosphohydrolase | H2O + IMP -> Phosphate + Inosine | cytosol | 3.1.3.5 | KDHFCO_05215 or KDHFCO_07385 | -
2'-Deoxyadenosine 5'-monophosphate phosphohydrolase | H2O + dAMP -> Phosphate + Deoxyadenosine | cytosol | 3.1.3.5 | KDHFCO_05215 or KDHFCO_07385 | -
2'-Deoxyuridine 5'-monophosphate phosphohydrolase | H2O + dUMP -> Phosphate + Deoxyuridine | cytosol | 3.1.3.5 | KDHFCO_05215 or KDHFCO_07385 | -
NTP phosphohydrolase | H2O + NTP -> Phosphate + H+ + NDP | cytosol | 3.6.1.15 | KDHFCO_08035 | -
Nicotinamide ribonucleotide phosphohydrolase | H2O + Nicotinamide ribonucleotide -> Phosphate + N-Ribosylnicotinamide | cytosol | 3.1.3.5 | KDHFCO_05215 or KDHFCO_07385 | -
dUTP nucleotidohydrolase | H2O + dUTP -> Phosphate + H+ + dUDP | cytosol | 3.6.1.15 | KDHFCO_08035 | -
Xanthosine 5'-phosphate phosphohydrolase | H2O + XMP -> Phosphate + Xanthosine | cytosol | 3.1.3.5 | KDHFCO_05215 or KDHFCO_07385 | -
Nicotinate D-ribonucleotide phosphohydrolase | H2O + Nicotinate ribonucleotide -> Phosphate + Nicotinate D-ribonucleoside | cytosol | 3.1.3.5 | KDHFCO_05215 or KDHFCO_07385 | -
5'-ribonucleotide phosphohydrolase | H2O + 5'-Ribonucleotide -> Phosphate + H+ + Ribonucleoside | cytosol | 3.1.3.5 | KDHFCO_05215 or KDHFCO_07385 | -
5'-nucleotidase (dIMP) | H2O + dIMP -> Phosphate + Deoxyinosine | cytosol | 3.1.3.5 | KDHFCO_05215 or KDHFCO_07385 | -
nucleoside-triphosphatase (dITP) | H2O + dITP -> Phosphate + H+ + dIDP | cytosol | 3.6.1.15 | KDHFCO_08035 | -
nucleoside-triphosphatase (XTP) | H2O + XTP -> Phosphate + H+ + XDP | cytosol | 3.6.1.15 | KDHFCO_08035 | -
nucleoside triphosphate phosphohydrolase | H2O + dGTP -> Phosphate + H+ + dGDP | cytosol | 3.6.1.15 | KDHFCO_08035 | -
NDPase | H2O + dGDP -> Phosphate + 2 H+ + dGMP | cytosol | 3.6.1.6 | KDHFCO_08035 | -
2'-Deoxyguanosine 5'-monophosphate phosphohydrolase | H2O + dGMP -> Phosphate + Deoxyguanosine | cytosol | 3.1.3.5 | KDHFCO_05215 or KDHFCO_07385 | -
nucleoside triphosphate phosphohydrolase | H2O + dATP -> Phosphate + H+ + dADP | cytosol | 3.6.1.15 | KDHFCO_08035 | -
nucleoside triphosphate phosphohydrolase | H2O + dCTP -> Phosphate + H+ + dCDP | cytosol | 3.6.1.15 | KDHFCO_08035 | -
dCDP nucleotidohydrolase | H2O + dCDP -> Phosphate + 2 H+ + dCMP | cytosol | 3.6.1.6 | KDHFCO_08035 | -
2'-Deoxycytidine 5'-monophosphate phosphohydrolase | H2O + dCMP -> Phosphate + Deoxycytidine | cytosol | 3.1.3.5 | KDHFCO_05215 or KDHFCO_07385 | -
NUCLEOSIDE-TRIPHOSPHATASE-RXN | H2O + TTP -> Phosphate + H+ + dTDP | cytosol | 3.6.1.15 | KDHFCO_08035 | -
dTDP phosphohydrolase | H2O + dTDP -> Phosphate + 2 H+ + dTMP | cytosol | 3.6.1.6 | KDHFCO_08035 | -
Thymidylate 5'-phosphohydrolase | H2O + dTMP -> Phosphate + Thymidine | cytosol | 3.1.3.5 | KDHFCO_05215 or KDHFCO_07385 | -

Genes: KDHFCO_10065, KDHFCO_10075, KDHFCO_01420, KDHFCO_01425, KDHFCO_01725, KDHFCO_01730, KDHFCO_06260, KDHFCO_06265, KDHFCO_06510, KDHFCO_08035, KDHFCO_08250, KDHFCO_08415, KDHFCO_09605, KDHFCO_09630, KDHFCO_09810, KDHFCO_09815, KDHFCO_10050, KDHFCO_10265, KDHFCO_05215, KDHFCO_07385, KDHFCO_02430

Subsystem: UTP and CTP dephosphorylation I